A KEGG organism pathway
Organism: Flavobacterium sp. CLA17 (Prokaryotes > Bacteria > Bacteroidota > Flavobacterium)
Projected from a reference pathway through KEGG orthologs, so not all of it need apply to this organism.
Only part of this genome's gene assignments is listed here.

[Interactions and regulation (reference wiring, genes placed by orthology)]
* Orthophosphate is linked to HAV12_006205 [phoR]/HAV12_015440 [phoR] (relation type not given).

[Genes]
* cydB (HAV12_006680): cytochrome bd ubiquinol oxidase subunit II [K00426; EC 7.1.1.7]
* HAV12_007675: acetyl-CoA C-acyltransferase [K00626; EC 2.3.1.9]
* kdpA (HAV12_018685): potassium-transporting ATPase potassium-binding subunit [K01546]
* kdpB (HAV12_018690): potassium-transporting ATPase ATP-binding subunit [K01547; EC 7.2.2.6]
* HAV12_017145: glutamine synthetase beta-grasp domain-containing protein [K01915; EC 6.3.1.2]
* dnaA (HAV12_005755): chromosomal replication initiator protein [K02313]
* rpoN (HAV12_002870): RNA polymerase sigma-54 factor [K03092]
* HAV12_006205: HAMP domain-containing histidine kinase [K07636; EC 2.7.13.3]
* HAV12_015440: HAMP domain-containing histidine kinase [K07636; EC 2.7.13.3]
* HAV12_008310: cation:dicarboxylase symporter family transporter [K11103]

This pathway is Two-component system - Flavobacterium sp. CLA17.
KEGG pathway flav02020
Class: Environmental Information Processing > Signal transduction
